AGORA2 Staphylococcus aureus M0822: Valine, leucine, and isoleucine metabolism
Organism: Staphylococcus aureus M0822
33 reactions and 26 genes.

reaction | equation | compartment | EC | gene rule | PMID
(S)-2-methylbutanoyl-CoA:enzyme N6-(dihydrolipoyl)lysine S-(2-methylbutanoyl)transferase | 2-methylbutanoyl-CoA(4-) + dihydrolipoamide <-> S-(2-Methylbutanoyl)-dihydrolipoamide + CoA | cytosol | 2.3.1.168 | B463_RS11000 | -
3-methylbutanoyl-CoA:enzyme N6-(dihydrolipoyl)lysine | dihydrolipoamide + Isovaleryl-CoA <-> S-(2-Methylbutanoyl)-dihydrolipoamide + CoA | cytosol | 2.3.1.168 | B463_RS11000 | -
LPAMMBT2 | 2-Methyl-1-hydroxybutyl-TPP + lipoamide <-> S-(2-Methylbutanoyl)-dihydrolipoamide + Thiamine diphosphate | cytosol | 1.2.4.4 | B463_RS11010 and B463_RS11005 | -
Branched-chain alpha-keto acid dehydrogenase, E1 component, beta subunit (EC 1.2.4.4) | 3-methyl-2-oxobutanoate + H+ + Thiamine diphosphate -> 2-Methyl-1-hydroxypropyl-TPP + CO2 | cytosol | 1.2.4.4 | B463_RS11010 and B463_RS11005 | -
LPAMMPT | 2-Methyl-1-hydroxypropyl-TPP + lipoamide <-> S-(2-Methylpropanoyl)-dihydrolipoamide + Thiamine diphosphate | cytosol | 1.2.4.4 | B463_RS11010 and B463_RS11005 | -
2-methylpropanoyl-coa[c]:enzyme N6-(dihydrolipoyl)lysine | dihydrolipoamide + isobutyryl-CoA(4-) <-> S-(2-Methylpropanoyl)-dihydrolipoamide + CoA | cytosol | 2.3.1.168 | B463_RS11000 | -
3 methyl 2 oxopentanoate decarboxylase | 3-methyl-2-oxopentanoate + H+ + Thiamine diphosphate -> 2-Methyl-1-hydroxybutyl-TPP + CO2 | cytosol | 1.2.4.4 | B463_RS11005 and B463_RS11010 | -
4-methyl-2-oxopentanoate decarboxylase | 4-methyl-2-oxopentanoate + H+ + Thiamine diphosphate -> 3-Methyl-1-hydroxybutyl-TPP + CO2 | cytosol | 1.2.4.4 | B463_RS11010 and B463_RS11005 | -
LPAMMBT | 3-Methyl-1-hydroxybutyl-TPP + lipoamide <-> S-(3-Methylbutanoyl)-dihydrolipoamide + Thiamine diphosphate | cytosol | 1.2.4.4 | B463_RS11005 and B463_RS11010 | -
(S)-2-Aceto-2-hydroxybutanoate pyruvate-lyase (carboxylating) | 2-Oxobutanoate + Hydroxy ethyl Thiamin diphosphate <-> (S)-2-Aceto-2-hydroxybutanoate + Thiamine diphosphate | cytosol | 2.2.1.6 | 1213727.3.1967_6.peg or 1213727.3.1968_7.peg | -
(S)-2-Aceto-2-hydroxybutanoate isomerase | (S)-2-Aceto-2-hydroxybutanoate <-> (R)-3-Hydroxy-3-methyl-2-oxopentanoate | cytosol | 1.1.1.86, 5.4.99.3 | B463_RS14020 | -
(R)-2,3-Dihydroxy-3-methylpentanoate:NADP+ oxidoreductase | (R)-2,3-Dihydroxy-3-methylpentanoate + NADP+ <-> (R)-3-Hydroxy-3-methyl-2-oxopentanoate + H+ + NADPH | cytosol | 1.1.1.86 | B463_RS14020 | -
ketol-acid reductoisomerase (2-Acetolactate) | (S)-2-Aceto-2-hydroxybutanoate + H+ + NADPH <-> (R)-2,3-Dihydroxy-3-methylpentanoate + NADP+ | cytosol | 1.1.1.86 | 1213727.3.1969.peg | -
Dihydroxy-acid dehydratase (2,3-dihydroxy-3-methylpentanoate) | (R)-2,3-Dihydroxy-3-methylpentanoate -> 3-methyl-2-oxopentanoate + H2O | cytosol | 4.2.1.9 | 1213727.3.1966.peg | -
Isoleucine Transaminase | 2-Oxoglutarate + L-isoleucine <-> 3-methyl-2-oxopentanoate + L-glutamate | cytosol | 2.6.1.42 | 1213727.3.476_18.peg | -
Leucine Transaminase | 2-Oxoglutarate + L-leucine <-> 4-methyl-2-oxopentanoate + L-glutamate | cytosol | 2.6.1.42, 2.6.1.6, 2.6.1.67 | 1213727.3.476_18.peg | -
Valine Transaminase | 2-Oxoglutarate + L-valine <-> 3-methyl-2-oxobutanoate + L-glutamate | cytosol | 2.6.1.42, 2.6.1.6 | 1213727.3.476_18.peg | -
3-methyl-2-oxobutanoate synthase | 3-Carboxy-3-hydroxy-4-methylpentanoate + CoA + H+ <-> 3-methyl-2-oxobutanoate + Acetyl-CoA + H2O | cytosol | 2.3.3.13, 4.1.3.12 | 1213727.3.1970.peg | -
pyruvatethiamin diphosphate acetaldehydetransferase | H+ + Pyruvate + Thiamine diphosphate -> CO2 + Hydroxy ethyl Thiamin diphosphate | cytosol | 2.2.1.6 | B463_RS04720 or (B463_RS14010 and B463_RS14015) or B463_RS14805 or (B463_RS08915 and B463_RS08920) | -
2-Acetolactate pyruvate-lyase (carboxylating) | (S)-2-Acetolactate + Thiamine diphosphate <-> Hydroxy ethyl Thiamin diphosphate + Pyruvate | cytosol | 2.2.1.6 | 1213727.3.1967_6.peg or 1213727.3.1968_7.peg | -
Lipoamide synthase | S-Acetyldihydrolipoamide + Thiamine diphosphate -> Hydroxy ethyl Thiamin diphosphate + lipoamide | cytosol | 1.2.4.1 | B463_RS08915 and B463_RS08920 | -
(S)-2-methylbutanoyl-CoA:oxygen 2,3-oxidoreductase | 2 2-methylbutanoyl-CoA(4-) + O2 -> 2 2-methylcrotonoyl-CoA(4-) + 2 H2O | cytosol | 1.3.8.1 | B463_RS15170 or B463_RS04655 | -
dihydroxy-acid dehydratase (2,3-dihydroxy-3-methylbutanoate) | (R)-2,3-Dihydroxy-3-methylbutanoate -> 3-methyl-2-oxobutanoate + H2O | cytosol | 4.2.1.9 | 1213727.3.1966.peg | -
3 hydroxyisobutyrate dehydrogenase | 3-hydroxy-2-methylpropanoate + NAD+ -> 2-methyl-3-oxopropanoate + H+ + NADH | cytosol | 1.1.1.31 | B463_RS15475 or B463_RS04935 | -
(2R,3S)-3-methylmalate:NAD+ oxidoreductase | D-erythro-3-Methylmalate + NAD+ -> 2-Oxobutanoate + CO2 + NADH | cytosol | - | 1213727.3.1971.peg | -
3-isopropylmalate dehydrogenase (EC 1.1.1.85) | 3-Carboxy-2-hydroxy-4-methylpentanoate + NAD+ <-> 3-Carboxy-4-methyl-2-oxopentanoate + H+ + NADH | cytosol | 1.1.1.85 | 1213727.3.1971.peg | -
2-Oxo-4-methyl-3-carboxypentanoate decarboxylation | 3-Carboxy-4-methyl-2-oxopentanoate + H+ -> 4-methyl-2-oxopentanoate + CO2 | cytosol | 1.1.1.85 | - | -
3-isopropylmalate dehydratase | 3-Carboxy-2-hydroxy-4-methylpentanoate <-> 2-Isopropylmaleate + H2O | cytosol | 4.2.1.33 | 1213727.3.1972_15.peg or 1213727.3.1973_16.peg | -
2-isopropylmalate hydratase | 2-Isopropylmaleate + H2O <-> 3-Carboxy-3-hydroxy-4-methylpentanoate | cytosol | 4.2.1.33 | 1213727.3.1972_15.peg or 1213727.3.1973_16.peg | -
ketol-acid reductoisomerase (2,3-dihydroxy-3-methylbutanoate) | (R)-2,3-Dihydroxy-3-methylbutanoate + NADP+ <-> (S)-2-Acetolactate + H+ + NADPH | cytosol | 1.1.1.86 | 1213727.3.1969.peg | -
(S)-2-Acetolactate isomerase | (S)-2-Acetolactate <-> 2-Oxo-3-hydroxyisovalerate | cytosol | 5.4.99.3, 1.1.1.86 | 1213727.3.1969.peg | -
ketol-acid reductoisomerase (2,3-dihydroxy-3-methylbutanoate) | (R)-2,3-Dihydroxy-3-methylbutanoate + NADP+ <-> 2-Oxo-3-hydroxyisovalerate + H+ + NADPH | cytosol | 1.1.1.86 | 1213727.3.1969.peg | -
2-Methylacetyl-CoA thiolase | 2-methylacetoacetyl-CoA(4-) + CoA -> Acetyl-CoA + Propanoyl-CoA | cytosol | 2.3.1.16 | B463_RS04930 or B463_RS06590 or B463_RS05530 | -

Genes: B463_RS14020, B463_RS11000, B463_RS11010, B463_RS11005, 1213727.3.1970.peg, 1213727.3.1967_6.peg, 1213727.3.1968_7.peg, B463_RS04720, B463_RS14010, B463_RS14015, B463_RS14805, B463_RS08915, B463_RS08920, B463_RS15170, B463_RS04655, 1213727.3.1969.peg, 1213727.3.1966.peg, B463_RS15475, B463_RS04935, 1213727.3.476_18.peg, 1213727.3.1971.peg, 1213727.3.1972_15.peg, 1213727.3.1973_16.peg, B463_RS04930, B463_RS06590, B463_RS05530